Streptococcus_thermophilus (ChildrenGutMicrobialGEMs): Tryptophan metabolism
Organism: Streptococcus thermophilus
4 reactions.

1. Indole-3-acetamide amidohydrolase, EC 3.5.1.4
   H2O + Indole-3-acetamide -> NH3 + Indoleacetate  (cytosol)
   KEGG R03096

2. Anthranilate,tetrahydrobiopterin:oxygen oxidoreductase, EC 1.14.16.3
   O2 + Anthranilate + Tetrahydrobiopterin -> H2O + Dihydrobiopterin + 3-Hydroxyanthranilate  (cytosol)
   Genes: unknown gene
   KEGG R01816

3. 3-Hydroxyanthranilate:oxygen 3,4-oxidoreductase (decyclizing), EC 1.13.11.6
   O2 + 3-Hydroxyanthranilate -> H+ + 2-Amino-3-carboxymuconate semialdehyde  (cytosol)
   Genes: unknown gene
   KEGG R02665

4. rxn02989
   2-Amino-3-carboxymuconate semialdehyde -> H2O + Quinolinate  (cytosol)
   Genes: unknown gene
   KEGG R04293